Pyrimidine metabolism in Mycobacterium tuberculosis variant bovis AF2122/97
Subsystem of KBase model GCF_000195835.1, a genome-scale metabolic model of Mycobacterium tuberculosis variant bovis AF2122/97. It holds 29 reactions and 29 genes.
The model file names no subsystems; reactions are grouped by the subsystem or pathway that their identifiers have in BiGG, VMH, KEGG or MetaCyc, so a group may be only a fragment of its pathway.

- ATP + CMP + H+ <-> ADP + CDP in the cytosol. ATP:CMP phosphotransferase (EC 2.7.4.14, 2.7.4.25), encoded by Mb1739. KEGG R00512.
- CDP + trdrd -> H2O + dCDP + trdox in the cytosol. 2'-Deoxycytidine diphosphate:oxidized-thioredoxin 2'-oxidoreductase (EC 1.17.4.1), encoded by Mb3074c and Mb3077c and Mb2003c and Mb3078c. KEGG R02024.
- ATP + dCDP <-> ADP + dCTP in the cytosol. ATP:dCDP phosphotransferase (EC 2.7.4.6), encoded by Mb2472c. KEGG R02326.
- ATP + H+ + dCMP <-> ADP + dCDP in the cytosol. ATP:dCMP phosphotransferase (EC 2.7.4.14, 2.7.4.25), encoded by Mb1739. KEGG R01665.
- NADPH + H+ + trdox <-> NADP + trdrd in the cytosol. NADPH:oxidized-thioredoxin oxidoreductase (EC 1.6.4.5, 1.8.1.9), encoded by Mb3945 and Mb3944. KEGG R02016.
- UDP + trdrd -> H2O + dUDP + trdox in the cytosol. 2'-Deoxyuridine 5'-diphosphate:oxidized-thioredoxin 2'-oxidoreductase (EC 1.17.4.1), encoded by Mb3074c and Mb3077c and Mb2003c and Mb3078c. KEGG R02018.
- ATP + dUDP <-> ADP + dUTP in the cytosol. ATP:dUDP phosphotransferase (EC 2.7.4.6), encoded by Mb2472c. KEGG R02331.
- H2O + dUTP -> PPi + 2 H+ + dUMP in the cytosol. dUTP nucleotidohydrolase (EC 3.6.1.19, 3.6.1.23), encoded by Mb2716c. KEGG R02100.
- 5-10-Methylenetetrahydrofolate + dUMP -> dTMP + Dihydrofolate in the cytosol. 5,10-Methylenetetrahydrofolate:dUMP C-methyltransferase (EC 2.1.1.45), encoded by Mb2786c. KEGG R02101.
- ATP + H+ + dTMP <-> ADP + dTDP in the cytosol. ATP:dTMP phosphotransferase (EC 2.7.4.12, 2.7.4.13, 2.7.4.9), encoded by Mb3275c. KEGG R02094.
- ATP + dTDP <-> ADP + TTP in the cytosol. ATP:dTDP phosphotransferase (EC 2.7.4.6), encoded by Mb2472c. KEGG R02093.
- ATP + CDP <-> ADP + CTP in the cytosol. ATP:CDP phosphotransferase (EC 2.7.4.6), encoded by Mb2472c. KEGG R00570.
- ATP + NH3 + UTP <-> ADP + Phosphate + CTP + 2 H+ in the cytosol. UTP:ammonia ligase(ADP-forming) (EC 6.3.4.2), encoded by Mb1725. KEGG R00571.
- PRPP + Orotate -> PPi + H+ + Orotidylic acid in the cytosol. Orotidine-5'-phosphate:diphosphate phospho-alpha-D-ribosyl-transferase (EC 2.4.2.10), encoded by Mb0389c. KEGG R01870.
- H+ + Orotidylic acid -> CO2 + UMP in the cytosol. orotidine-5'-phosphate carboxy-lyase (UMP-forming) (EC 4.1.1.23), encoded by Mb1420. KEGG R00965.
- ATP + H+ + UMP -> ADP + UDP in the cytosol. ATP:UMP phosphotransferase (EC 2.7.4.14, 2.7.4.22, 2.7.4.4), no gene assigned. KEGG R00158.
- H2O + S-Dihydroorotate <-> H+ + N-Carbamoyl-L-aspartate in the cytosol. (S)-Dihydroorotate amidohydrolase (EC 3.5.2.3), encoded by Mb1416. KEGG R01993.
- ITP + Cytidine <-> CMP + H+ + IDP in the cytosol. ITP:cytidine 5'-phosphotransferase (EC 2.7.1.48), encoded by Mb1739. KEGG R00962.
- Phosphate + Thymidine <-> Thymine + deoxyribose-1-phosphate in the cytosol. thymidine:phosphate deoxy-alpha-D-ribosyltransferase (EC 2.4.2.2, 2.4.2.4), encoded by Mb3343c. KEGG R01570.
- Phosphate + Deoxyuridine <-> Uracil + deoxyribose-1-phosphate in the cytosol. deoxyuridine:orthophosphate 2-deoxy-D-ribosyltransferase (EC 2.4.2.1, 2.4.2.23, 2.4.2.3), encoded by Mb3335. KEGG R02484.
- Uracil + ribose-5-phosphate -> H2O + Pseudouridine 5'-phosphate in the cytosol. uracil hydro-lyase (adding D-ribose 5-phosphate;pseudouridine-5'-phosphate-forming) (EC 3.2.-.-, 4.2.1.70), encoded by (Mb3484c and Mb2816c) or (Mb1567 and Mb1738 and Mb3328c). KEGG R01055.
- Uracil + PRPP -> PPi + H+ + UMP in the cytosol. UMP:diphosphate phospho-alpha-D-ribosyltransferase (EC 2.4.2.9), encoded by Mb3337c and Mb1414. KEGG R00966.
- H2O + UppppU -> UTP + H+ + UMP in the cytosol. P1,P4-bis(5'-uridyl)-tetraphosphate uridylohydrolase (EC 3.6.1.17), encoded by Mb1293c. KEGG R00969.
- H2O + ATP + L-Glutamine + UTP -> ADP + Phosphate + L-Glutamate + CTP + 2 H+ in the cytosol. UTP:L-glutamine amido-ligase (ADP-forming) (EC 6.3.4.2), encoded by Mb1725. KEGG R00573.
- ATP + UDP <-> ADP + UTP in the cytosol. ATP:UDP phosphotransferase (EC 2.7.4.6), encoded by Mb2472c. KEGG R00156.
- H2O + 2 ATP + L-Glutamine + H2CO3 -> 2 ADP + Phosphate + L-Glutamate + 2 H+ + Carbamoylphosphate in the cytosol. hydrogen-carbonate:L-glutamine amido-ligase (ADP-forming, carbamate-phosphorylating) (EC 6.3.5.5), encoded by Mb1419 and Mb1418. KEGG R00575.
- L-Aspartate + Carbamoylphosphate -> Phosphate + H+ + N-Carbamoyl-L-aspartate in the cytosol. Carbamoyl-phosphate:L-aspartate carbamoyltransferase (EC 2.1.3.2), encoded by Mb1415. KEGG R01397.
- H2O + H+ + Deoxycytidine -> NH3 + Deoxyuridine in the cytosol. Deoxycytidine aminohydrolase (EC 3.5.4.14, 3.5.4.5), encoded by Mb3344c. KEGG R02485.
- H2O + H+ + Cytidine -> NH3 + Uridine in the cytosol. Cytidine aminohydrolase (EC 3.5.4.5), encoded by Mb3344c. KEGG R01878.

Genes: Mb1739, Mb2472c, Mb1420, Mb0389c, Mb1416, Mb3343c, Mb3484c, Mb2816c, Mb1567, Mb1738, Mb3328c, Mb3337c, Mb1414, Mb1725, Mb1415, Mb1293c, Mb1419, Mb1418, Mb3344c, Mb3074c, Mb3077c, Mb2003c, Mb3078c, Mb3335, Mb2716c, Mb3275c, Mb3945, Mb3944, Mb2786c